Cardiolipin Biosynthesis CL(16:0/14:0/20:4(5Z,8Z,11Z,14Z)/14:0) (SMP0280144)

Organism: Mus musculus
Category: Metabolite Pathway / Metabolic

Summary
Cardiolipin (CL) is an important component of the inner mitochondrial membrane where it constitutes about 20% of the total lipid composition. It is essential for the optimal function of numerous enzymes that are involved in mitochondrial energy metabolism (Wikipedia). Cardiolipin biosynthesis occurs mainly in the mitochondria, but there also exists an alternative synthesis route for CDP-diacylglycerol that takes place in the endoplasmic reticulum. This second route may supplement this pathway. All membrane-localized enzymes are coloured dark green in the image. First, dihydroxyacetone phosphate (or glycerone phosphate) from glycolysis is used by the cytosolic enzyme glycerol-3-phosphate dehydrogenase [NAD(+)] to synthesize sn-glycerol 3-phosphate. Second, the mitochondrial outer membrane enzyme glycerol-3-phosphate acyltransferase esterifies an acyl-group to the sn-1 position of sn-glycerol 3-phosphate to form 1-acyl-sn-glycerol 3-phosphate (lysophosphatidic acid or LPA). Third, the enzyme 1-acyl-sn-glycerol-3-phosphate acyltransferase converts LPA into phosphatidic acid (PA or 1,2-diacyl-sn-glycerol 3-phosphate) by esterifying an acyl-group to the sn-2 position of the glycerol backbone. PA is then transferred to the inner mitochondrial membrane to continue cardiolipin synthesis. Fourth, magnesium-dependent phosphatidate cytidylyltransferase catalyzes the conversion of PA into CDP-diacylglycerol. Fifth, CDP-diacylglycerol--glycerol-3-phosphate 3-phosphatidyltransferase synthesizes phosphatidylglycerophosphate (PGP). Sixth, phosphatidylglycerophosphatase and protein-tyrosine phosphatase dephosphorylates PGP to form phosphatidylglycerol (PG). Last, cardiolipin synthase catalyzes the synthesis of cardiolipin by transferring a phosphatidyl group from a second CDP-diacylglycerol to PG. It requires a divalent metal cation cofactor.

Reactions among these elements
1. Dihydroxyacetone phosphate + NADH => Glycerol 3-phosphate + NAD; catalyst: Glycerol-3-phosphate dehydrogenase [NAD(+)], cytoplasmic (Gpd1)

Proteins
Glycerol-3-phosphate dehydrogenase [NAD(+)], cytoplasmic (Gpd1, P13707); Glycerol-3-phosphate dehydrogenase [NAD(+)], cytoplasmic (Gpd1, Q5DTS5); 1-Acyl-sn-glycerol-3-phosphate acyltransferase epsilon (Agpat5, Q9D1E8); 1-acyl-sn-glycerol-3-phosphate acyltransferase epsilon (Agpat5, Q8CGN6); Phosphatidate cytidylyltransferase 2 (Cds2, Q99L43); Phosphatidate cytidylyltransferase 2 (Cds2, Q6NSU1); CDP-diacylglycerol--glycerol-3-phosphate 3-phosphatidyltransferase, mitochondrial (Pgs1, Q8BHF7); CDP-diacylglycerol--glycerol-3-phosphate 3-phosphatidyltransferase, mitochondrial (Pgs1, Q8R4R7); Phosphatidylglycerophosphatase and protein-tyrosine phosphatase 1 (Ptpmt1, Q66GT5); Phosphatidylglycerophosphatase and protein-tyrosine phosphatase 1 (Ptpmt1, Q9D622); Glycerol-3-phosphate acyltransferase; Cardiolipin synthase

Genes in the diagram
Gpam, Crls1

Metabolites
CDP-DG(16:0/14:0); Coenzyme A; Cytidine monophosphate; Cytidine triphosphate; Dihydroxyacetone phosphate; Glycerol 3-phosphate; Hydrogen Ion; LysoPA(16:0/0:0); NAD; NADH; PA(16:0/14:0); PG(16:0/16:0); PGP(16:0/14:0); Phosphate; Pyrophosphate; Tetradecanoyl-CoA ; Water

References
PMID 3027100, PMID 3755721, PMID 3015943, PMID 1721057, PMID 16682971, PMID 16141072